Tryptophan metabolism in Listeria monocytogenes ATCC 19115
Subsystem of Listeria_monocytogenes_4b_F2365 (opencobra/cobratoolbox), a genome-scale metabolic model of Listeria monocytogenes ATCC 19115. It holds 10 reactions and 10 genes.

1. Acetyl Coenzyme A C-Acetyltransferase (ACACT1r), EC 2.3.1.9
   2 Acetyl-CoA ⇌ Acetoacetyl-CoA + Coenzyme A  (cytosol)
   Genes: 265669.14.peg.1424 or 265669.14.peg.1424

2. anthranilate synthase (ANS), EC 4.1.3.27
   chorismate + L-glutamine → anthranilate + L-glutamate(1-) + proton + pyruvate  (cytosol)
   Genes: 265669.14.peg.1642 and 265669.14.peg.1643

3. anthranilate phosphoribosyltransferase (ANPRT), EC 2.4.2.18
   anthranilate + 5-Phospho-alpha-D-ribose 1-diphosphate → Diphosphate + N-(5-Phospho-D-ribosyl)anthranilate  (cytosol)
   Genes: 265669.14.peg.1641

4. phosphoribosylanthranilate isomerase (PRAI), EC 5.3.1.24
   N-(5-Phospho-D-ribosyl)anthranilate ⇌ 1-(2-Carboxyphenylamino)-1-deoxy-D-ribulose 5-phosphate  (cytosol)
   Genes: 265669.9.peg.1656

5. indole-3-glycerol-phosphate synthase (IGPS), EC 4.1.1.48
   1-(2-Carboxyphenylamino)-1-deoxy-D-ribulose 5-phosphate + proton → C-(3-Indolyl)-glycerol 3-phosphate + carbon dioxide + Water  (cytosol)
   Genes: 265669.14.peg.1640

6. tryptophan synthase (indoleglycerol phosphate) (TRPS1), EC 4.2.1.20
   C-(3-Indolyl)-glycerol 3-phosphate + L-serine → Glyceraldehyde 3-phosphate + Water + L-tryptophan  (cytosol)
   Genes: 265669.14.peg.1637 and 265669.14.peg.1638

7. tryptophan transaminase (TRPTA), EC 2.6.1.27
   2-Oxoglutarate + L-tryptophan ⇌ L-glutamate(1-) + Indolepyruvate  (cytosol)
   Genes: 265669.9.peg.1960 or 265669.9.peg.2357

8. tryptophan synthase (indoleglycerol phosphate) (TRPS3), EC 4.1.2.8, 4.2.1.20
   C-(3-Indolyl)-glycerol 3-phosphate → Glyceraldehyde 3-phosphate + Indole  (cytosol)
   Genes: 265669.14.peg.1637 and 265669.14.peg.1638

9. tryptophan synthase (indole) (TRPS2), EC 4.2.1.122, 4.2.1.20
   Indole + L-serine → Water + L-tryptophan  (cytosol)
   Genes: 265669.14.peg.1637 and 265669.14.peg.1638

10. anthranilate synthase 2 (ANS2), EC 4.1.3.27
   chorismate + Ammonium → anthranilate + Water + proton + pyruvate  (cytosol)
   Genes: 265669.14.peg.1642 and 265669.14.peg.1643